Path2Models BMID000000141049: One carbon pool by folate
Organism: Shewanella pealeana (strain ATCC 700345 / ANG-SQ1)
26 reactions and 23 genes.
The model assigns no subsystems; reactions are grouped by the KEGG pathway of their KEGG reaction, so a group may be only a fragment of its pathway. Arrows are two-way because the pipeline did not curate directions.

1. 5,10-Methylenetetrahydrofolate:dUMP C-methyltransferase (MNXR5095_i), EC 2.1.1.45
   (6R)-5,10-methylenetetrahydrofolate + dUMP <=> dTMP + dihydrofolate(2-)  (intracellular)
   Genes: Spea_1024 or MetaCyc_GHG5_1065_MONOMER
   KEGG R02101

2. 5,6,7,8-tetrahydrofolate:NAD+ oxidoreductase (MNXR14705_i), EC 1.5.1.3
   H(+) + NADH(2-) + dihydrofolate(2-) <=> (6S)-5,6,7,8-tetrahydrofolate + NAD(+)  (intracellular)
   Genes: Spea_0857
   KEGG R00936

3. dihydrofolate:NAD+ oxidoreductase (MNXR14999_i), EC 1.5.1.3
   H(+) + NADH(2-) + folate <=> dihydrofolate(2-) + NAD(+)  (intracellular)
   Genes: Spea_0857
   KEGG R02235

4. 5,6,7,8-tetrahydrofolate:NADP+ oxidoreductase (MNXR1561_i), EC 1.5.1.3
   H(+) + dihydrofolate(2-) + NADPH <=> NADP(+) + (6S)-5,6,7,8-tetrahydrofolate  (intracellular)
   Genes: Spea_0857 or MetaCyc_GHG5_897_MONOMER
   KEGG R00939

5. dihydrofolate:NADP+ oxidoreductase (MNXR2269_i), EC 1.5.1.3
   H(+) + NADPH + folate <=> dihydrofolate(2-) + NADP(+)  (intracellular)
   Genes: Spea_0857
   KEGG R02236

6. 5-methyltetrahydrofolate:NADP+ oxidoreductase (MNXR3645_i), EC 1.5.1.20, 1.7.99.5
   H(+) + (6R)-5,10-methylenetetrahydrofolate + NADPH <=> 5-methyltetrahydrofolate(2-) + NADP(+)  (intracellular)
   Genes: Spea_0562
   KEGG R01224

7. 5-Methyltetrahydrofolate:L-homocysteine S-methyltransferase (MNXR3495_i), EC 2.1.1.13, 2.1.1.14
   L-methionine zwitterion + (6S)-5,6,7,8-tetrahydrofolate <=> homocysteine zwitterion + 5-methyltetrahydrofolate(2-)  (intracellular)
   Genes: Spea_3384 or Spea_3202 or MetaCyc_GHG5_3548_MONOMER
   KEGG R00946

8. 5-methyltetrahydrofolate:NAD+ oxidoreductase (MNXR3644_i), EC 1.5.1.20
   H(+) + NADH(2-) + (6R)-5,10-methylenetetrahydrofolate <=> 5-methyltetrahydrofolate(2-) + NAD(+)  (intracellular)
   Genes: Spea_0562 or MetaCyc_GHG5_601_MONOMER
   KEGG R07168

9. 5-methyltetrahydrofolate:ferredoxin oxidoreductase (MNXR8683_i), EC 1.5.7.1
   2 H(+) + 2 reduced ferredoxin + (6R)-5,10-methylenetetrahydrofolate <=> 2 oxidized ferredoxin + 5-methyltetrahydrofolate(2-)  (intracellular)
   Genes: Spea_0562
   KEGG R01217

10. Trimethylsulfonium:tetrahydrofolate N-methyltransferase (MNXR15078_i), EC 2.1.1.19
   H(+) + 5-methyltetrahydrofolate(2-) + dimethyl sulfide <=> trimethylsulfonium + (6S)-5,6,7,8-tetrahydrofolate  (intracellular)
   KEGG R02573

11. 10-Formyltetrahydrofolate:5'-phosphoribosylglycinamide formyltransferase (MNXR2551_i), EC 2.1.2.2
   H(+) + N(2)-formyl-N(1)-(5-phospho-D-ribosyl)glycinamide(2-) + (6S)-5,6,7,8-tetrahydrofolate <=> 10-formyltetrahydrofolate(2-) + N(1)-(5-phospho-D-ribosyl)glycinamide(1-)  (intracellular)
   Genes: Spea_0871 or Spea_2578 or Spea_0432 or Spea_3720 or MetaCyc_GHG5_2717_MONOMER
   KEGG R04325

12. 10-Formyltetrahydrofolate:5'-phosphoribosyl-5-amino-4-imidazolecarboxamide formyltransferase (MNXR588_i), EC 2.1.2.3
   10-formyltetrahydrofolate(2-) + 5-amino-1-(5-phospho-D-ribosyl)imidazole-4-carboxamide(2-) <=> 5-formamido-1-(5-phospho-D-ribosyl)imidazole-4-carboxamide(2-) + (6S)-5,6,7,8-tetrahydrofolate  (intracellular)
   Genes: Spea_0432 or Spea_0871 or Spea_2578 or Spea_3720 or MetaCyc_GHG5_463_MONOMER
   KEGG R04560

13. 5,10-Methylenetetrahydrofolate:glycine hydroxymethyltransferase (MNXR2619_i), EC 2.1.2.1
   (6R)-5,10-methylenetetrahydrofolate + H2O + glycine <=> L-serine + (6S)-5,6,7,8-tetrahydrofolate  (intracellular)
   Genes: Spea_1160 or Spea_3303 or MetaCyc_GHG5_1207_MONOMER
   KEGG R00945

14. S-aminomethyldihydrolipoylprotein:(6S)-tetrahydrofolate aminomethyltransferase (ammonia-forming) (MNXR55550_i), EC 2.1.2.10
   NH4(+) + dihydrolipoylprotein + (6R)-5,10-methylenetetrahydrofolate <=> (6S)-5,6,7,8-tetrahydrofolate + S(8)-aminomethyldihydrolipoylprotein  (intracellular)
   Genes: Spea_3303 or Spea_1160
   KEGG R04125

15. R04326 (MNXR15637_i), EC 2.1.2.2
   H2O + N(1)-(5-phospho-D-ribosyl)glycinamide(1-) + (6R)-5,10-methenyltetrahydrofolate <=> 2 H(+) + N(2)-formyl-N(1)-(5-phospho-D-ribosyl)glycinamide(2-) + (6S)-5,6,7,8-tetrahydrofolate  (intracellular)
   Genes: Spea_0871 or Spea_2578
   KEGG R04326

16. 10-Formyltetrahydrofolate:L-methionyl-tRNA N-formyltransferase (MNXR55425_i), EC 2.1.2.9
   (6S)-5,6,7,8-tetrahydrofolate + N-formylmethionyl-tRNA(fMet) <=> 10-formyltetrahydrofolate(2-) + Met-tRNA(Met)  (intracellular)
   Genes: Spea_0030
   KEGG R03940

17. 5,10-Methenyltetrahydrofolate 5-hydrolase (decyclizing) (MNXR3641_i), EC 3.5.4.9, 6.3.4.3
   H2O + (6R)-5,10-methenyltetrahydrofolate <=> H(+) + 10-formyltetrahydrofolate(2-)  (intracellular)
   Genes: Spea_2683 or MetaCyc_GHG5_3889_MONOMER or MetaCyc_GHG5_2826_MONOMER
   KEGG R01655

18. Formate:tetrahydrofolate ligase (ADP-forming) (MNXR2319_i), EC 3.5.4.9, 6.3.4.3
   ATP + formate + (6S)-5,6,7,8-tetrahydrofolate <=> 10-formyltetrahydrofolate(2-) + ADP + phosphate  (intracellular)
   Genes: Spea_3720 or Spea_0432 or Spea_0871 or Spea_2578 or MetaCyc_GHG5_3889_MONOMER
   KEGG R00943

19. 10-Formyltetrahydrofolate amidohydrolase (MNXR2317_i), EC 3.5.1.10
   H2O + 10-formyltetrahydrofolate(2-) <=> H(+) + formate + (6S)-5,6,7,8-tetrahydrofolate  (intracellular)
   KEGG R00944

20. 5,6,7,8-tetrahydrofolate:NAD+ oxidoreductase (MNXR14706_i), EC 1.5.1.3
   2 H(+) + 2 NADH(2-) + folate <=> (6S)-5,6,7,8-tetrahydrofolate + 2 NAD(+)  (intracellular)
   Genes: Spea_0857
   KEGG R00937

21. 5,10-methylenetetrahydrofolate:NAD+ oxidoreductase (MNXR3643_i), EC 1.5.1.15, 1.5.1.5
   (6R)-5,10-methylenetetrahydrofolate + NAD(+) <=> NADH(2-) + (6R)-5,10-methenyltetrahydrofolate  (intracellular)
   Genes: Spea_2683 or MetaCyc_GHG5_2826_MONOMER
   KEGG R01218

22. 5,10-methylenetetrahydrofolate:NADP+ oxidoreductase (MNXR3642_i), EC 1.5.1.5
   (6R)-5,10-methylenetetrahydrofolate + NADP(+) <=> (6R)-5,10-methenyltetrahydrofolate + NADPH  (intracellular)
   Genes: Spea_2683 or MetaCyc_GHG5_2826_MONOMER
   KEGG R01220

23. 5-Formyltetrahydrofolate cyclo-ligase (ADP-forming) (MNXR55443_i), EC 6.3.3.2
   H(+) + ATP + 5-Formyltetrahydrofolate <=> H(+) + (6R)-5,10-methenyltetrahydrofolate + ADP + phosphate  (intracellular)
   Genes: Spea_3311
   KEGG R02301

24. S-Aminomethyldihydrolipoylprotein:(6S)-tetrahydrofolate aminomethyltransferase (ammonia-forming) (MNXR55428_i), EC 2.1.2.10
   H2O + (6R)-5,10-methenyltetrahydrofolate <=> H(+) + 5-Formyltetrahydrofolate  (intracellular)
   Genes: Spea_3303
   KEGG R02300

25. 5,6,7,8-tetrahydrofolate:NADP+ oxidoreductase (MNXR14707_i), EC 1.5.1.3
   2 H(+) + 2 NADPH + folate <=> 2 NADP(+) + (6S)-5,6,7,8-tetrahydrofolate  (intracellular)
   Genes: Spea_0857
   KEGG R00940

26. 5,10-Methylenetetrahydrofolate:D-alanine 2-hydroxymethyltransferase (MNXR14750_i), EC 2.1.2.7
   D-alanine zwitterion + (6R)-5,10-methylenetetrahydrofolate + H2O <=> 2-methylserine zwitterion + (6S)-5,6,7,8-tetrahydrofolate  (intracellular)
   Genes: Spea_1160 or Spea_3303
   KEGG R01225

Genes: Spea_0871, Spea_2578, Spea_0432, Spea_3720, MetaCyc_GHG5_2717_MONOMER, MetaCyc_GHG5_463_MONOMER, Spea_1024, MetaCyc_GHG5_1065_MONOMER, Spea_1160, Spea_3303, MetaCyc_GHG5_1207_MONOMER, Spea_3384, Spea_3202, MetaCyc_GHG5_3548_MONOMER, Spea_0857, MetaCyc_GHG5_897_MONOMER, Spea_0562, MetaCyc_GHG5_601_MONOMER, Spea_2683, MetaCyc_GHG5_3889_MONOMER, MetaCyc_GHG5_2826_MONOMER, Spea_3311, Spea_0030